Pathway: Biosynthesis of secondary metabolites - Neisseria meningitidis 8013 (serogroup C) (part 1 of 2)
KEGG pathway nmt01110
Organism: Neisseria meningitidis 8013 (serogroup C) (Prokaryotes > Bacteria > Betaproteobacteria > Neisseria)
Genes are placed on KEGG's reference pathway by orthology. The organism may not use every step.
Class: Pathway map

Valine/isoleucine biosynthesis, pyruvate => valine / 2-oxobutanoate => isoleucine (module M00019, complete in this genome)
1. Pyruvate <=> (S)-2-Acetolactate. (S)-2-Acetolactate + CO2 <=> 2 Pyruvate (R00226, EC 2.2.1.6). Catalysed by acetolactate synthase I/II/III large subunit: ilvI (NMV_0823); acetolactate synthase I/III small subunit: ilvH (NMV_0824).
2. (S)-2-Acetolactate <=> 3-Hydroxy-3-methyl-2-oxobutanoic acid (R05071, EC 1.1.1.86). Catalysed by ketol-acid reductoisomerase: ilvC (NMV_0826).
3. 3-Hydroxy-3-methyl-2-oxobutanoic acid <=> (R)-2,3-Dihydroxy-3-methylbutanoate. (R)-2,3-Dihydroxy-3-methylbutanoate + NADP+ <=> 3-Hydroxy-3-methyl-2-oxobutanoic acid + NADPH + H+ (R04440, EC 1.1.1.86). Catalysed by ketol-acid reductoisomerase: ilvC.
  Alternative to steps 2-3: (S)-2-Acetolactate => (R)-2,3-Dihydroxy-3-methylbutanoate. (R)-2,3-Dihydroxy-3-methylbutanoate + NADP+ <=> (S)-2-Acetolactate + NADPH + H+ (R04439, EC 1.1.1.86). Catalysed by ketol-acid reductoisomerase: ilvC.
4. (R)-2,3-Dihydroxy-3-methylbutanoate <=> 3-Methyl-2-oxobutanoic acid. (R)-2,3-Dihydroxy-3-methylbutanoate <=> 3-Methyl-2-oxobutanoic acid + H2O (R04441, EC 4.2.1.9). Catalysed by dihydroxy-acid dehydratase: ilvD (NMV_1239).
5. 3-Methyl-2-oxobutanoic acid <=> L-Valine. L-Valine + 2-Oxoglutarate <=> 3-Methyl-2-oxobutanoic acid + L-Glutamate (R01214, EC 2.6.1.42). Catalysed by branched-chain amino acid aminotransferase: NMV_0373.
6. New starting compound: 2-Oxobutanoate <=> (S)-2-Aceto-2-hydroxybutanoate. Pyruvate + 2-Oxobutanoate <=> (S)-2-Aceto-2-hydroxybutanoate + CO2 (R08648, EC 2.2.1.6). Catalysed by acetolactate synthase I/II/III large subunit: ilvI; acetolactate synthase I/III small subunit: ilvH.
7. (S)-2-Aceto-2-hydroxybutanoate <=> (R)-3-Hydroxy-3-methyl-2-oxopentanoate (R05069, EC 1.1.1.86). Catalysed by ketol-acid reductoisomerase: ilvC.
8. (R)-3-Hydroxy-3-methyl-2-oxopentanoate <=> (R)-2,3-Dihydroxy-3-methylpentanoate. (R)-2,3-Dihydroxy-3-methylpentanoate + NADP+ <=> (R)-3-Hydroxy-3-methyl-2-oxopentanoate + NADPH + H+ (R05068, EC 1.1.1.86). Catalysed by ketol-acid reductoisomerase: ilvC.
9. (R)-2,3-Dihydroxy-3-methylpentanoate <=> (S)-3-Methyl-2-oxopentanoic acid. (R)-2,3-Dihydroxy-3-methylpentanoate <=> (S)-3-Methyl-2-oxopentanoic acid + H2O (R05070, EC 4.2.1.9). Catalysed by dihydroxy-acid dehydratase: ilvD.
10. (S)-3-Methyl-2-oxopentanoic acid <=> L-Isoleucine. L-Isoleucine + 2-Oxoglutarate <=> (S)-3-Methyl-2-oxopentanoic acid + L-Glutamate (R02199, EC 2.6.1.42). Catalysed by branched-chain amino acid aminotransferase: NMV_0373.

Histidine biosynthesis, PRPP => histidine (module M00026, complete in this genome)
1. 5-Phospho-alpha-D-ribose 1-diphosphate <=> 1-(5-Phospho-D-ribosyl)-ATP. 1-(5-Phospho-D-ribosyl)-ATP + Diphosphate <=> ATP + 5-Phospho-alpha-D-ribose 1-diphosphate (R01071, EC 2.4.2.17). Catalysed by ATP phosphoribosyltransferase: hisG (NMV_0805); ATP phosphoribosyltransferase regulatory subunit: hisZ (NMV_1583).
2. 1-(5-Phospho-D-ribosyl)-ATP <=> Phosphoribosyl-AMP. 1-(5-Phospho-D-ribosyl)-ATP + H2O <=> Phosphoribosyl-AMP + Diphosphate (R04035, EC 3.6.1.31). Catalysed by phosphoribosyl-ATP pyrophosphohydrolase: hisE (NMV_1809).
3. Phosphoribosyl-AMP <=> 5-(5-Phospho-D-ribosylaminoformimino)-1-(5-phosphoribosyl)-imidazole-4-carboxamide. Phosphoribosyl-AMP + H2O <=> 5-(5-Phospho-D-ribosylaminoformimino)-1-(5-phosphoribosyl)-imidazole-4-carboxamide (R04037, EC 3.5.4.19). Catalysed by phosphoribosyl-AMP cyclohydrolase: hisI (NMV_1781).
4. 5-(5-Phospho-D-ribosylaminoformimino)-1-(5-phosphoribosyl)-imidazole-4-carboxamide <=> N-(5'-Phospho-D-1'-ribulosylformimino)-5-amino-1-(5''-phospho-D-ribosyl)-4-imidazolecarboxamide (R04640, EC 5.3.1.16). Catalysed by phosphoribosylformimino-5-aminoimidazole carboxamide ribotide isomerase: hisA (NMV_1779).
5. N-(5'-Phospho-D-1'-ribulosylformimino)-5-amino-1-(5''-phospho-D-ribosyl)-4-imidazolecarboxamide <=> D-erythro-1-(Imidazol-4-yl)glycerol 3-phosphate. N-(5'-Phospho-D-1'-ribulosylformimino)-5-amino-1-(5''-phospho-D-ribosyl)-4-imidazolecarboxamide + L-Glutamine <=> D-erythro-1-(Imidazol-4-yl)glycerol 3-phosphate + 1-(5'-Phosphoribosyl)-5-amino-4-imidazolecarboxamide + L-Glutamate (R04558, EC 4.3.2.10). Catalysed by imidazole glycerol-phosphate synthase subunit HisF: hisF (NMV_1780); imidazole glycerol-phosphate synthase subunit HisH: hisH (NMV_1778).
6. D-erythro-1-(Imidazol-4-yl)glycerol 3-phosphate <=> 3-(Imidazol-4-yl)-2-oxopropyl phosphate. D-erythro-1-(Imidazol-4-yl)glycerol 3-phosphate <=> 3-(Imidazol-4-yl)-2-oxopropyl phosphate + H2O (R03457, EC 4.2.1.19). Catalysed by imidazoleglycerol-phosphate dehydratase: hisB (NMV_0801).
7. 3-(Imidazol-4-yl)-2-oxopropyl phosphate <=> L-Histidinol phosphate. L-Histidinol phosphate + 2-Oxoglutarate <=> 3-(Imidazol-4-yl)-2-oxopropyl phosphate + L-Glutamate (R03243, EC 2.6.1.9). Catalysed by histidinol-phosphate aminotransferase: hisC (NMV_0802).
8. L-Histidinol phosphate <=> L-Histidinol. L-Histidinol phosphate + H2O <=> L-Histidinol + Orthophosphate (R03013, EC 3.1.3.15). Catalysed by histidinol-phosphatase: NMV_1317.
9. L-Histidinol <=> L-Histidinal. L-Histidinol + NAD+ <=> L-Histidinal + NADH + H+ (R03012, EC 1.1.1.23). Catalysed by histidinol dehydrogenase: hisD (NMV_0803).
10. L-Histidinal <=> L-Histidine. L-Histidinal + H2O + NAD+ <=> L-Histidine + NADH + H+ (R01163, EC 1.1.1.23). Catalysed by histidinol dehydrogenase: hisD.

Heme biosynthesis, plants and bacteria, glutamate => heme (module M00121, complete in this genome)
1. L-Glutamate <=> L-Glutamyl-tRNA(Glu). tRNA(Glu) + L-Glutamate + ATP <=> L-Glutamyl-tRNA(Glu) + Diphosphate + AMP (R05578, EC 6.1.1.17). Catalysed by glutamyl-tRNA synthetase: gltX (NMV_0003).
2. L-Glutamyl-tRNA(Glu) <=> (S)-4-Amino-5-oxopentanoate. L-Glutamyl-tRNA(Glu) + NADPH + H+ <=> (S)-4-Amino-5-oxopentanoate + tRNA(Glu) + NADP+ (R04109, EC 1.2.1.70). Catalysed by glutamyl-tRNA reductase: hemA (NMV_1845).
3. (S)-4-Amino-5-oxopentanoate <=> 5-Aminolevulinate. 5-Aminolevulinate <=> (S)-4-Amino-5-oxopentanoate (R02272, EC 5.4.3.8). Catalysed by glutamate-1-semialdehyde 2,1-aminomutase: hemL (NMV_2054).
4. 5-Aminolevulinate <=> Porphobilinogen. 2 5-Aminolevulinate <=> Porphobilinogen + 2 H2O (R00036, EC 4.2.1.24). Catalysed by porphobilinogen synthase: hemB (NMV_1595).
5. Porphobilinogen <=> Hydroxymethylbilane. 4 Porphobilinogen + H2O <=> Hydroxymethylbilane + 4 Ammonia (R00084, EC 2.5.1.61). Catalysed by hydroxymethylbilane synthase: hemC (NMV_1888).
6. Hydroxymethylbilane <=> Uroporphyrinogen III. Hydroxymethylbilane <=> Uroporphyrinogen III + H2O (R03165, EC 4.2.1.75). Catalysed by uroporphyrinogen-III synthase: hemD (NMV_1618).
7. Uroporphyrinogen III <=> Coproporphyrinogen III. Uroporphyrinogen III <=> Coproporphyrinogen III + 4 CO2 (R03197, EC 4.1.1.37). Catalysed by uroporphyrinogen decarboxylase: hemE (NMV_1615).
8. Coproporphyrinogen III <=> Protoporphyrinogen IX. Coproporphyrinogen III + 2 S-Adenosyl-L-methionine <=> Protoporphyrinogen IX + 2 CO2 + 2 L-Methionine + 2 5'-Deoxyadenosine (R06895, EC 1.3.98.3). Catalysed by oxygen-independent coproporphyrinogen III oxidase: hemN (NMV_0417).
9. Protoporphyrinogen IX => Protoporphyrin. Protoporphyrinogen IX + 3 Acceptor <=> Protoporphyrin + 3 Reduced acceptor (R12605, EC 1.3.99.-). Catalysed by protoporphyrinogen IX oxidase: NMV_0344.
10. Protoporphyrin <=> Heme. Protoporphyrin + Fe2+ <=> Heme + 2 H+ (R00310, EC 4.98.1.1). Catalysed by protoporphyrin/coproporphyrin ferrochelatase: hemH (NMV_1682).

Siroheme biosynthesis, glutamyl-tRNA => siroheme (module M00846, complete in this genome)
1. L-Glutamyl-tRNA(Glu) <=> (S)-4-Amino-5-oxopentanoate. Reaction R04109 (hemA), as in step 2 of module M00121.
2. (S)-4-Amino-5-oxopentanoate <=> 5-Aminolevulinate. Reaction R02272 (hemL), as in step 3 of module M00121.
3. 5-Aminolevulinate <=> Porphobilinogen. Reaction R00036 (hemB), as in step 4 of module M00121.
4. Porphobilinogen <=> Hydroxymethylbilane. Reaction R00084 (hemC), as in step 5 of module M00121.
5. Hydroxymethylbilane <=> Uroporphyrinogen III. Reaction R03165 (hemD), as in step 6 of module M00121.
6. Uroporphyrinogen III <=> Precorrin 2. 2 S-Adenosyl-L-methionine + Uroporphyrinogen III <=> 2 S-Adenosyl-L-homocysteine + Precorrin 2 (R03194, EC 2.1.1.107). Catalysed by uroporphyrin-III C-methyltransferase / precorrin-2 dehydrogenase / sirohydrochlorin ferrochelatase: cysG (NMV_1233); uroporphyrin-III C-methyltransferase: NMV_1617.
7. Precorrin 2 <=> Sirohydrochlorin. Precorrin 2 + NAD+ <=> Sirohydrochlorin + NADH + H+ (R03947, EC 1.3.1.76). Catalysed by uroporphyrin-III C-methyltransferase / precorrin-2 dehydrogenase / sirohydrochlorin ferrochelatase: cysG.
8. Sirohydrochlorin <=> Siroheme. Siroheme + 2 H+ <=> Fe2+ + Sirohydrochlorin (R02864, EC 4.99.1.4). Catalysed by uroporphyrin-III C-methyltransferase / precorrin-2 dehydrogenase / sirohydrochlorin ferrochelatase: cysG.

Shikimate pathway, phosphoenolpyruvate + erythrose-4P => chorismate (module M00022, complete in this genome)
1. Phosphoenolpyruvate + D-Erythrose 4-phosphate <=> 2-Dehydro-3-deoxy-D-arabino-heptonate 7-phosphate. Phosphoenolpyruvate + D-Erythrose 4-phosphate + H2O <=> 2-Dehydro-3-deoxy-D-arabino-heptonate 7-phosphate + Orthophosphate (R01826, EC 2.5.1.54). Catalysed by 3-deoxy-7-phosphoheptulonate synthase: aroG (NMV_0341).
2. 2-Dehydro-3-deoxy-D-arabino-heptonate 7-phosphate <=> 3-Dehydroquinate. 2-Dehydro-3-deoxy-D-arabino-heptonate 7-phosphate <=> 3-Dehydroquinate + Orthophosphate (R03083, EC 4.2.3.4). Catalysed by 3-dehydroquinate synthase: aroB (NMV_1974).
3. 3-Dehydroquinate <=> 3-Dehydroshikimate. 3-Dehydroquinate <=> 3-Dehydroshikimate + H2O (R03084, EC 4.2.1.10). Catalysed by 3-dehydroquinate dehydratase I: aroD (NMV_0940).
4. 3-Dehydroshikimate <=> Shikimate. Shikimate + NADP+ <=> 3-Dehydroshikimate + NADPH + H+ (R02413, EC 1.1.1.25). Catalysed by shikimate dehydrogenase: aroE (NMV_0398).
5. Shikimate <=> Shikimate 3-phosphate. ATP + Shikimate <=> ADP + Shikimate 3-phosphate (R02412, EC 2.7.1.71). Catalysed by shikimate kinase: aroK (NMV_1973).
6. Shikimate 3-phosphate <=> 5-O-(1-Carboxyvinyl)-3-phosphoshikimate. Phosphoenolpyruvate + Shikimate 3-phosphate <=> Orthophosphate + 5-O-(1-Carboxyvinyl)-3-phosphoshikimate (R03460, EC 2.5.1.19). Catalysed by 3-phosphoshikimate 1-carboxyvinyltransferase: aroA (NMV_0956).
7. 5-O-(1-Carboxyvinyl)-3-phosphoshikimate <=> Chorismate. 5-O-(1-Carboxyvinyl)-3-phosphoshikimate <=> Chorismate + Orthophosphate (R01714, EC 4.2.3.5). Catalysed by chorismate synthase: aroC (NMV_0690).

Tryptophan biosynthesis, chorismate => tryptophan (module M00023, complete in this genome)
1. Chorismate <=> Anthranilate. Chorismate + Ammonia <=> Anthranilate + Pyruvate + H2O (R00985, EC 4.1.3.27). Catalysed by anthranilate synthase component I: trpE (NMV_1347); anthranilate synthase component II: trpG (NMV_1420). Alternatively: Chorismate + L-Glutamine <=> Anthranilate + Pyruvate + L-Glutamate (R00986, EC 4.1.3.27). Catalysed by anthranilate synthase component I: trpE; anthranilate synthase component II: trpG.
2. Anthranilate <=> N-(5-Phospho-D-ribosyl)anthranilate. N-(5-Phospho-D-ribosyl)anthranilate + Diphosphate <=> Anthranilate + 5-Phospho-alpha-D-ribose 1-diphosphate (R01073, EC 2.4.2.18). Catalysed by anthranilate phosphoribosyltransferase: trpD (NMV_1419).
3. N-(5-Phospho-D-ribosyl)anthranilate <=> 1-(2-Carboxyphenylamino)-1-deoxy-D-ribulose 5-phosphate (R03509, EC 5.3.1.24). Catalysed by phosphoribosylanthranilate isomerase: trpF (NMV_1711).
4. 1-(2-Carboxyphenylamino)-1-deoxy-D-ribulose 5-phosphate <=> Indoleglycerol phosphate. 1-(2-Carboxyphenylamino)-1-deoxy-D-ribulose 5-phosphate <=> Indoleglycerol phosphate + CO2 + H2O (R03508, EC 4.1.1.48). Catalysed by indole-3-glycerol phosphate synthase: trpC (NMV_0301).
5. Indoleglycerol phosphate <=> L-Tryptophan. L-Serine + Indoleglycerol phosphate <=> L-Tryptophan + D-Glyceraldehyde 3-phosphate + H2O (R02722, EC 4.2.1.20). Catalysed by tryptophan synthase alpha chain: trpA (NMV_1721); tryptophan synthase beta chain: trpB (NMV_1700).

Threonine biosynthesis, aspartate => homoserine => threonine (module M00018, complete in this genome)
1. L-Aspartate <=> 4-Phospho-L-aspartate. ATP + L-Aspartate <=> ADP + 4-Phospho-L-aspartate (R00480, EC 2.7.2.4). Catalysed by aspartate kinase: lysC (NMV_0893).
2. 4-Phospho-L-aspartate <=> L-Aspartate 4-semialdehyde. L-Aspartate 4-semialdehyde + Orthophosphate + NADP+ <=> 4-Phospho-L-aspartate + NADPH + H+ (R02291, EC 1.2.1.11). Catalysed by aspartate-semialdehyde dehydrogenase: asd (NMV_2282).
3. L-Aspartate 4-semialdehyde <=> L-Homoserine. L-Homoserine + NAD+ <=> L-Aspartate 4-semialdehyde + NADH + H+ (R01773, EC 1.1.1.3). Catalysed by homoserine dehydrogenase: hom (NMV_1202). Alternatively: L-Homoserine + NADP+ <=> L-Aspartate 4-semialdehyde + NADPH + H+ (R01775, EC 1.1.1.3). Catalysed by homoserine dehydrogenase: hom.
4. L-Homoserine <=> O-Phospho-L-homoserine. ATP + L-Homoserine <=> ADP + O-Phospho-L-homoserine (R01771, EC 2.7.1.39). Catalysed by homoserine kinase type II: thrB (NMV_2232).
5. O-Phospho-L-homoserine <=> L-Threonine. O-Phospho-L-homoserine + H2O <=> L-Threonine + Orthophosphate (R01466, EC 4.2.3.1). Catalysed by threonine synthase: thrC (NMV_1161).

Leucine biosynthesis, 2-oxoisovalerate => 2-oxoisocaproate (module M00432, complete in this genome)
1. 3-Methyl-2-oxobutanoic acid + Acetyl-CoA <=> alpha-Isopropylmalate. alpha-Isopropylmalate + CoA <=> Acetyl-CoA + 3-Methyl-2-oxobutanoic acid + H2O (R01213, EC 2.3.3.13). Catalysed by 2-isopropylmalate synthase: leuA (NMV_1323).
2. alpha-Isopropylmalate <=> (2R,3S)-3-Isopropylmalate. alpha-Isopropylmalate <=> 2-Isopropylmaleate + H2O (R03968, EC 4.2.1.33). Catalysed by 3-isopropylmalate/(R)-2-methylmalate dehydratase large subunit: leuC (NMV_1151); 3-isopropylmalate/(R)-2-methylmalate dehydratase small subunit: leuD (NMV_1149). Then: (2R,3S)-3-Isopropylmalate <=> 2-Isopropylmaleate + H2O (R04001, EC 4.2.1.33). Catalysed by 3-isopropylmalate/(R)-2-methylmalate dehydratase large subunit: leuC; 3-isopropylmalate/(R)-2-methylmalate dehydratase small subunit: leuD.
3. (2R,3S)-3-Isopropylmalate => 4-Methyl-2-oxopentanoate. (2R,3S)-3-Isopropylmalate + NAD+ <=> (2S)-2-Isopropyl-3-oxosuccinate + NADH + H+ (R04426, EC 1.1.1.85). Catalysed by 3-isopropylmalate dehydrogenase: leuB (NMV_1147). Then: 4-Methyl-2-oxopentanoate + CO2 <=> (2S)-2-Isopropyl-3-oxosuccinate (R01652). Non-enzymatic.

dTDP-L-Rha biosynthesis, Glc-1P => dTDP-L-Rha (module M00793, complete in this genome)
1. D-Glucose 1-phosphate <=> dTDP-glucose. dTTP + D-Glucose 1-phosphate <=> Diphosphate + dTDP-glucose (R02328, EC 2.7.7.24). Catalysed by glucose-1-phosphate thymidylyltransferase: rfbA1 (NMV_0061), rfbA2 (NMV_0084).
2. dTDP-glucose <=> dTDP-4-oxo-6-deoxy-D-glucose. dTDP-glucose <=> dTDP-4-oxo-6-deoxy-D-glucose + H2O (R06513, EC 4.2.1.46). Catalysed by dTDP-glucose 4,6-dehydratase: rfbB1 (NMV_0062), rfbB2 (NMV_0083).
3. dTDP-4-oxo-6-deoxy-D-glucose <=> dTDP-4-dehydro-beta-L-rhamnose (R06514, EC 5.1.3.13). Catalysed by dTDP-4-dehydrorhamnose 3,5-epimerase: rfbC1 (NMV_0060), rfbC2 (NMV_0085).
4. dTDP-4-dehydro-beta-L-rhamnose <=> dTDP-L-rhamnose. dTDP-L-rhamnose + NADP+ <=> dTDP-4-dehydro-beta-L-rhamnose + NADPH + H+ (R02777, EC 1.1.1.133). Catalysed by dTDP-4-dehydrorhamnose reductase: rfbD (NMV_1638).

Phenylalanine biosynthesis, chorismate => phenylpyruvate => phenylalanine (module M00024, complete in this genome)
1. Chorismate <=> Prephenate (R01715, EC 5.4.99.5). Catalysed by chorismate mutase / prephenate dehydratase: pheA (NMV_0490).
2. Prephenate <=> Phenylpyruvate. Prephenate <=> Phenylpyruvate + H2O + CO2 (R01373, EC 4.2.1.51). Catalysed by chorismate mutase / prephenate dehydratase: pheA.
3. Phenylpyruvate <=> L-Phenylalanine. L-Phenylalanine + 2-Oxoglutarate <=> Phenylpyruvate + L-Glutamate (R00694, EC 2.6.1.1, 2.6.1.57, 2.6.1.9). Catalysed by aspartate aminotransferase: aspC (NMV_1887); histidinol-phosphate aminotransferase: hisC; aromatic-amino-acid transaminase: tyrB (NMV_0692).

Cysteine biosynthesis, serine => cysteine (module M00021, complete in this genome)
1. L-Serine <=> O-Acetyl-L-serine. L-Serine + Acetyl-CoA <=> O-Acetyl-L-serine + CoA (R00586, EC 2.3.1.30). Catalysed by serine O-acetyltransferase: cysE (NMV_1864).
2. O-Acetyl-L-serine + Hydrogen sulfide <=> L-Cysteine. O-Acetyl-L-serine + Hydrogen sulfide <=> L-Cysteine + Acetate (R00897, EC 2.5.1.47). Catalysed by cysteine synthase: cysK (NMV_1631).

Riboflavin biosynthesis, plants and bacteria, GTP => riboflavin/FMN/FAD (module M00125, partly present)
1. GTP <=> 2,5-Diamino-6-(5-phospho-D-ribosylamino)pyrimidin-4(3H)-one. GTP + 4 H2O <=> Formate + 2,5-Diamino-6-(5-phospho-D-ribosylamino)pyrimidin-4(3H)-one + 2 Orthophosphate (R00425, EC 3.5.4.25). Catalysed by GTP cyclohydrolase II: ribA (NMV_1174); 3,4-dihydroxy 2-butanone 4-phosphate synthase / GTP cyclohydrolase II: ribAB (NMV_1171).
2. 2,5-Diamino-6-(5-phospho-D-ribosylamino)pyrimidin-4(3H)-one <=> 5-Amino-6-(5'-phosphoribosylamino)uracil. 2,5-Diamino-6-(5-phospho-D-ribosylamino)pyrimidin-4(3H)-one + H2O <=> 5-Amino-6-(5'-phosphoribosylamino)uracil + Ammonia (R03459, EC 3.5.4.26). Catalysed by diaminohydroxyphosphoribosylaminopyrimidine deaminase / 5-amino-6-(5-phosphoribosylamino)uracil reductase: ribD (NMV_1977).
3. 5-Amino-6-(5'-phosphoribosylamino)uracil <=> 5-Amino-6-(5'-phospho-D-ribitylamino)uracil. 5-Amino-6-(5'-phospho-D-ribitylamino)uracil + NADP+ <=> 5-Amino-6-(5'-phosphoribosylamino)uracil + NADPH + H+ (R03458, EC 1.1.1.193). Catalysed by diaminohydroxyphosphoribosylaminopyrimidine deaminase / 5-amino-6-(5-phosphoribosylamino)uracil reductase: ribD.
4. 5-Amino-6-(5'-phospho-D-ribitylamino)uracil <=> 5-Amino-6-(1-D-ribitylamino)uracil. Reaction R07280. No gene is listed for this step.
5. New starting compound: D-Ribulose 5-phosphate <=> L-3,4-Dihydroxybutan-2-one 4-phosphate. D-Ribulose 5-phosphate <=> L-3,4-Dihydroxybutan-2-one 4-phosphate + Formate (R07281, EC 4.1.99.12). Catalysed by 3,4-dihydroxy 2-butanone 4-phosphate synthase / GTP cyclohydrolase II: ribAB.
6. 5-Amino-6-(1-D-ribitylamino)uracil + L-3,4-Dihydroxybutan-2-one 4-phosphate <=> 6,7-Dimethyl-8-(D-ribityl)lumazine. 5-Amino-6-(1-D-ribitylamino)uracil + L-3,4-Dihydroxybutan-2-one 4-phosphate <=> 6,7-Dimethyl-8-(D-ribityl)lumazine + 2 H2O + Orthophosphate (R04457, EC 2.5.1.78). Catalysed by 6,7-dimethyl-8-ribityllumazine synthase: ribH (NMV_1715).
7. 6,7-Dimethyl-8-(D-ribityl)lumazine <=> Riboflavin. 2 6,7-Dimethyl-8-(D-ribityl)lumazine <=> Riboflavin + 5-Amino-6-(1-D-ribitylamino)uracil (R00066, EC 2.5.1.9). Catalysed by riboflavin synthase: ribE (NMV_1182).
8. Riboflavin <=> FMN. ATP + Riboflavin <=> ADP + FMN (R00549, EC 2.7.1.26). Catalysed by riboflavin kinase / FMN adenylyltransferase: ribF (NMV_2023).
9. FMN <=> FAD. ATP + FMN <=> Diphosphate + FAD (R00161, EC 2.7.7.2). Catalysed by riboflavin kinase / FMN adenylyltransferase: ribF.

C5 isoprenoid biosynthesis, non-mevalonate pathway (module M00096, partly present)
1. D-Glyceraldehyde 3-phosphate + Pyruvate <=> 1-Deoxy-D-xylulose 5-phosphate. Pyruvate + D-Glyceraldehyde 3-phosphate <=> 1-Deoxy-D-xylulose 5-phosphate + CO2 (R05636, EC 2.2.1.7). Catalysed by 1-deoxy-D-xylulose-5-phosphate synthase: dxs (NMV_2057).
2. 1-Deoxy-D-xylulose 5-phosphate <=> 2-C-Methyl-D-erythritol 4-phosphate. 2-C-Methyl-D-erythritol 4-phosphate + NADP+ <=> 1-Deoxy-D-xylulose 5-phosphate + NADPH + H+ (R05688, EC 1.1.1.267). Catalysed by 1-deoxy-D-xylulose-5-phosphate reductoisomerase: dxr (NMV_0201).
3. 2-C-Methyl-D-erythritol 4-phosphate <=> 4-(Cytidine 5'-diphospho)-2-C-methyl-D-erythritol. 2-C-Methyl-D-erythritol 4-phosphate + CTP <=> 4-(Cytidine 5'-diphospho)-2-C-methyl-D-erythritol + Diphosphate (R05633, EC 2.7.7.60). Catalysed by 2-C-methyl-D-erythritol 4-phosphate cytidylyltransferase: ispD (NMV_0880).
4. 4-(Cytidine 5'-diphospho)-2-C-methyl-D-erythritol <=> 2-Phospho-4-(cytidine 5'-diphospho)-2-C-methyl-D-erythritol. 4-(Cytidine 5'-diphospho)-2-C-methyl-D-erythritol + ATP <=> 2-Phospho-4-(cytidine 5'-diphospho)-2-C-methyl-D-erythritol + ADP (R05634, EC 2.7.1.148). Catalysed by 4-diphosphocytidyl-2-C-methyl-D-erythritol kinase: ispE (NMV_1526).
5. 2-Phospho-4-(cytidine 5'-diphospho)-2-C-methyl-D-erythritol <=> 2-C-Methyl-D-erythritol 2,4-cyclodiphosphate. 2-Phospho-4-(cytidine 5'-diphospho)-2-C-methyl-D-erythritol <=> 2-C-Methyl-D-erythritol 2,4-cyclodiphosphate + CMP (R05637, EC 4.6.1.12). Catalysed by 2-C-methyl-D-erythritol 2,4-cyclodiphosphate synthase: ispF (NMV_0881).
6. 2-C-Methyl-D-erythritol 2,4-cyclodiphosphate <=> 1-Hydroxy-2-methyl-2-butenyl 4-diphosphate. 2-C-Methyl-D-erythritol 2,4-cyclodiphosphate + 2 Reduced ferredoxin <=> 1-Hydroxy-2-methyl-2-butenyl 4-diphosphate + H2O + 2 Oxidized ferredoxin (R08689, EC 1.17.7.1). Catalysed by (E)-4-hydroxy-3-methylbut-2-enyl-diphosphate synthase: ispG (NMV_1086). Alternatively: 1-Hydroxy-2-methyl-2-butenyl 4-diphosphate + H2O + Oxidized flavodoxin <=> 2-C-Methyl-D-erythritol 2,4-cyclodiphosphate + Reduced flavodoxin (R10859, EC 1.17.7.3). Catalysed by (E)-4-hydroxy-3-methylbut-2-enyl-diphosphate synthase: ispG.
7. 1-Hydroxy-2-methyl-2-butenyl 4-diphosphate <=> Isopentenyl diphosphate. 1-Hydroxy-2-methyl-2-butenyl 4-diphosphate + 2 Reduced ferredoxin + 2 H+ <=> Isopentenyl diphosphate + 2 Oxidized ferredoxin + H2O (R05884, EC 1.17.7.4). Catalysed by 4-hydroxy-3-methylbut-2-en-1-yl diphosphate reductase: ispH (NMV_2020).
8. Isopentenyl diphosphate <=> Dimethylallyl diphosphate. Reaction R01123. No gene is listed for this step.

Lysine biosynthesis, DAP aminotransferase pathway, aspartate => lysine (module M00527, partly present)
1. L-Aspartate <=> 4-Phospho-L-aspartate. Reaction R00480 (lysC), as in step 1 of module M00018.
2. 4-Phospho-L-aspartate <=> L-Aspartate 4-semialdehyde. Reaction R02291 (asd), as in step 2 of module M00018.
3. L-Aspartate 4-semialdehyde <=> (2S,4S)-4-Hydroxy-2,3,4,5-tetrahydrodipicolinate. L-Aspartate 4-semialdehyde + Pyruvate <=> (2S,4S)-4-Hydroxy-2,3,4,5-tetrahydrodipicolinate + H2O (R10147, EC 4.3.3.7). Catalysed by 4-hydroxy-tetrahydrodipicolinate synthase: dapA (NMV_1467).
4. (2S,4S)-4-Hydroxy-2,3,4,5-tetrahydrodipicolinate <=> 2,3,4,5-Tetrahydrodipicolinate. 2,3,4,5-Tetrahydrodipicolinate + NAD+ + H2O <=> (2S,4S)-4-Hydroxy-2,3,4,5-tetrahydrodipicolinate + NADH + H+ (R04198, EC 1.17.1.8). Catalysed by 4-hydroxy-tetrahydrodipicolinate reductase: dapB (NMV_0221). Alternatively: 2,3,4,5-Tetrahydrodipicolinate + NADP+ + H2O <=> (2S,4S)-4-Hydroxy-2,3,4,5-tetrahydrodipicolinate + NADPH + H+ (R04199, EC 1.17.1.8). Catalysed by 4-hydroxy-tetrahydrodipicolinate reductase: dapB.
5. 2,3,4,5-Tetrahydrodipicolinate <=> LL-2,6-Diaminoheptanedioate. Reaction R07613. No gene is listed for this step.
6. LL-2,6-Diaminoheptanedioate <=> meso-2,6-Diaminoheptanedioate (R02735, EC 5.1.1.7). Catalysed by diaminopimelate epimerase: dapF (NMV_1633).
7. meso-2,6-Diaminoheptanedioate <=> L-Lysine. meso-2,6-Diaminoheptanedioate <=> L-Lysine + CO2 (R00451, EC 4.1.1.20). Catalysed by diaminopimelate decarboxylase: lysA (NMV_2175).

Ubiquinone biosynthesis, prokaryotes, chorismate (+ polyprenyl-PP) => ubiquinol (module M00117, partly present)
1. Chorismate <=> 4-Hydroxybenzoate. 4-Hydroxybenzoate + Pyruvate <=> Chorismate (R01302, EC 4.1.3.40). Catalysed by chorismate lyase: NMV_1665.
2. 4-Hydroxybenzoate + all-trans-Polyprenyl diphosphate <=> 4-Hydroxy-3-polyprenylbenzoate. all-trans-Polyprenyl diphosphate + 4-Hydroxybenzoate <=> 4-Hydroxy-3-polyprenylbenzoate + Diphosphate (R05000, EC 2.5.1.39). Catalysed by 4-hydroxybenzoate polyprenyltransferase: ubiA (NMV_1664).
3. 4-Hydroxy-3-polyprenylbenzoate <=> 2-Polyprenylphenol. 2-Polyprenylphenol + CO2 <=> 4-Hydroxy-3-polyprenylbenzoate (R04985, EC 4.1.1.98). Catalysed by 4-hydroxy-3-polyprenylbenzoate decarboxylase: ubiD (NMV_0676); flavin prenyltransferase: NMV_2136.
4. 2-Polyprenylphenol <=> 2-Polyprenyl-6-hydroxyphenol. Reaction R08768. No gene is listed for this step.
5. 2-Polyprenyl-6-hydroxyphenol <=> 2-Polyprenyl-6-methoxyphenol. 2-Polyprenyl-6-hydroxyphenol + S-Adenosyl-L-methionine <=> 2-Polyprenyl-6-methoxyphenol + S-Adenosyl-L-homocysteine (R08769, EC 2.1.1.222). Catalysed by 2-polyprenyl-6-hydroxyphenyl methylase / 3-demethylubiquinone-9 3-methyltransferase: ubiG (NMV_2233).
6. 2-Polyprenyl-6-methoxyphenol <=> 2-Methoxy-6-all-trans-polyprenyl-1,4-benzoquinol. Reaction R12658. No gene is listed for this step.
7. 2-Methoxy-6-all-trans-polyprenyl-1,4-benzoquinol <=> 5-Methoxy-2-methyl-3-(all-trans-polyprenyl)benzene-1,4-diol. S-Adenosyl-L-methionine + 2-Methoxy-6-all-trans-polyprenyl-1,4-benzoquinol <=> S-Adenosyl-L-homocysteine + 5-Methoxy-2-methyl-3-(all-trans-polyprenyl)benzene-1,4-diol (R09737, EC 2.1.1.201). Catalysed by demethylmenaquinone methyltransferase / 2-methoxy-6-polyprenyl-1,4-benzoquinol methylase: ubiE (NMV_1652).
8. 5-Methoxy-2-methyl-3-(all-trans-polyprenyl)benzene-1,4-diol <=> 3-Demethylubiquinol. Reaction R12067. No gene is listed for this step.
9. 3-Demethylubiquinol <=> Ubiquinol. S-Adenosyl-L-methionine + 3-Demethylubiquinol <=> S-Adenosyl-L-homocysteine + Ubiquinol (R12657, EC 2.1.1.64). Catalysed by 2-polyprenyl-6-hydroxyphenyl methylase / 3-demethylubiquinone-9 3-methyltransferase: ubiG.

Ornithine-ammonia cycle (module M00978, partly present)
1. Ammonia <=> L-Glutamine. ATP + L-Glutamate + Ammonia <=> ADP + Orthophosphate + L-Glutamine (R00253, EC 6.3.1.2). Catalysed by glutamine synthetase: glnA (NMV_0400).
2. L-Glutamine <=> Carbamoyl phosphate. 2 ATP + L-Glutamine + HCO3- + H2O <=> 2 ADP + Orthophosphate + L-Glutamate + Carbamoyl phosphate (R00575, EC 6.3.5.5). Catalysed by carbamoyl-phosphate synthase large subunit: carB (NMV_2044); carbamoyl-phosphate synthase small subunit: carA (NMV_2040).
3. Carbamoyl phosphate <=> L-Citrulline. Carbamoyl phosphate + L-Ornithine <=> Orthophosphate + L-Citrulline (R01398, EC 2.1.3.3). Catalysed by ornithine carbamoyltransferase: argF (NMV_0827).
4. L-Citrulline <=> N-(L-Arginino)succinate. ATP + L-Citrulline + L-Aspartate <=> AMP + Diphosphate + N-(L-Arginino)succinate (R01954, EC 6.3.4.5). Catalysed by argininosuccinate synthase: argG (NMV_2344).
5. N-(L-Arginino)succinate <=> L-Arginine. N-(L-Arginino)succinate <=> Fumarate + L-Arginine (R01086, EC 4.3.2.1). Catalysed by argininosuccinate lyase: argH (NMV_1772).
6. L-Arginine <=> CO2 + Ammonia. Reaction R13308. No gene is listed for this step.

Pantothenate biosynthesis, valine/L-aspartate => pantothenate (module M00119, partly present)
1. L-Valine <=> 3-Methyl-2-oxobutanoic acid. Reaction R01214 (NMV_0373), as in step 5 of module M00019.
2. 3-Methyl-2-oxobutanoic acid <=> 2-Dehydropantoate. 5,10-Methylenetetrahydrofolate + 3-Methyl-2-oxobutanoic acid + H2O <=> Tetrahydrofolate + 2-Dehydropantoate (R01226, EC 2.1.2.11). Catalysed by 3-methyl-2-oxobutanoate hydroxymethyltransferase: panB (NMV_1531).
3. 2-Dehydropantoate <=> (R)-Pantoate. Reaction R02472. No gene is listed for this step.
4. New starting compound: L-Aspartate <=> beta-Alanine. L-Aspartate <=> beta-Alanine + CO2 (R00489, EC 4.1.1.11). Catalysed by aspartate 1-decarboxylase: panD (NMV_1114).
5. (R)-Pantoate + beta-Alanine <=> Pantothenate. ATP + (R)-Pantoate + beta-Alanine <=> AMP + Diphosphate + Pantothenate (R02473, EC 6.3.2.1). Catalysed by pantoate--beta-alanine ligase: panC (NMV_1530).

C10-C20 isoprenoid biosynthesis, bacteria (module M00364, partly present)
1. Dimethylallyl diphosphate + Isopentenyl diphosphate <=> Geranyl diphosphate. Dimethylallyl diphosphate + Isopentenyl diphosphate <=> Diphosphate + Geranyl diphosphate (R01658, EC 2.5.1.1). Catalysed by farnesyl diphosphate synthase: ispA (NMV_0286).
2. Geranyl diphosphate + Isopentenyl diphosphate <=> trans,trans-Farnesyl diphosphate. Geranyl diphosphate + Isopentenyl diphosphate <=> Diphosphate + trans,trans-Farnesyl diphosphate (R02003, EC 2.5.1.10). Catalysed by farnesyl diphosphate synthase: ispA.
3. trans,trans-Farnesyl diphosphate + Isopentenyl diphosphate <=> Geranylgeranyl diphosphate. Reaction R02061. No gene is listed for this step.

Further reactions
  Geranylgeranyl diphosphate <=> Prephytoene diphosphate. 2 Geranylgeranyl diphosphate <=> Diphosphate + Prephytoene diphosphate (R02065, EC 2.5.1.32). Catalysed by 15-cis-phytoene synthase: crtB (NMV_1261).
  Prephytoene diphosphate <=> 15-cis-Phytoene. Prephytoene diphosphate <=> Diphosphate + 15-cis-Phytoene (R04218, EC 2.5.1.32). Catalysed by 15-cis-phytoene synthase: crtB.
  trans-Anhydromevalonate 5-phosphate <=> Isopentenyl phosphate. trans-Anhydromevalonate 5-phosphate <=> Isopentenyl phosphate + CO2 (R12895, EC 4.1.1.126). Catalysed by flavin prenyltransferase: NMV_2136.
  2-Phosphoglycolate <=> Glycolate. 2-Phosphoglycolate + H2O <=> Glycolate + Orthophosphate (R01334, EC 3.1.3.18). Catalysed by phosphoglycolate phosphatase: gph1 (NMV_0908), gph3 (NMV_2019).
  Hydrogen peroxide <=> Oxygen. 2 Hydrogen peroxide <=> Oxygen + 2 H2O (R00009, EC 1.11.1.6). Catalysed by catalase: katA (NMV_0236).
  Glycine <=> L-Serine. 5,10-Methylenetetrahydrofolate + Glycine + H2O <=> Tetrahydrofolate + L-Serine (R00945, EC 2.1.2.1). Catalysed by glycine hydroxymethyltransferase: glyA (NMV_1343).
  Hydroxypyruvate <=> D-Glycerate. D-Glycerate + NAD+ <=> Hydroxypyruvate + NADH + H+ (R01388, EC 1.1.1.29). Catalysed by glycerate dehydrogenase: NMV_0028.
  Glycine <=> Ammonia. Glycine + Tetrahydrofolate + NAD+ <=> 5,10-Methylenetetrahydrofolate + Ammonia + CO2 + NADH + H+ (R01221, EC 1.4.1.27). Catalysed by glycine cleavage system P protein (glycine dehydrogenase): gcvP (NMV_0696); dihydrolipoyl dehydrogenase: lpdA1 (NMV_1054), lpdA3 (NMV_1438), lpdA2 (NMV_1448); glycine cleavage system T protein (aminomethyltransferase): gcvT (NMV_1848); glycine cleavage system H protein: gcvH (NMV_1846).
  Demethylmenaquinol <=> Menaquinol. Demethylmenaquinol + S-Adenosyl-L-methionine <=> Menaquinol + S-Adenosyl-L-homocysteine (R09736, EC 2.1.1.163). Catalysed by demethylmenaquinone methyltransferase / 2-methoxy-6-polyprenyl-1,4-benzoquinol methylase: ubiE.
  D-Mannose 6-phosphate <=> D-Mannose 1-phosphate (R01818, EC 5.4.2.8). Catalysed by phosphomannomutase / phosphoglucomutase: pgm (NMV_1606).
  Anthraniloyl-CoA <=> 2-Methylquinolin-4-ol. Anthraniloyl-CoA + 2 Malonyl-CoA <=> 2-Methylquinolin-4-ol + 3 CO2 + 3 CoA (R12049, EC 2.3.1.-). Catalysed by acyl carrier protein: acpP (NMV_0243).
